Transport in an organism or community that the file does not name (part 49 of 111)
Subsystem of modelKMX_COL (edkerk/pcSecYeastSpecies), a genome-scale metabolic model of an organism or community that the file does not name. It holds 21465 reactions and 269 genes.
The model file names no subsystems; reactions are grouped by the subsystem or pathway that their identifiers have in BiGG, VMH, KEGG or MetaCyc, so a group may be only a fragment of its pathway.

7267. KLMA 10498 M9 ERADM sec Sbh1p Sss1p Ssh1p Cdc48p Ubx2p Ufd1p Npl4p complex (KLMA_10498_ERADM_sec_Sbh1p_Sss1p_Ssh1p_Cdc48p_Ubx2p_Ufd1p_Npl4p_complex)
   8 Ubiquitin for Transfer [cytoplasm] + KLMA_10498_M9_misf_G5 [endoplasmic reticulum] => 8 Ubiquitin [cytoplasm] + KLMA 10498 M9 misf G6 [cytoplasm]

7268. KLMA 10498 M9 ERAD sec Dsk2p Rad23p Png1p Uba1p complex (KLMA_10498_ERAD7A_sec_Dsk2p_Rad23p_Png1p_Uba1p_complex)
   KLMA 10498 M9 misf G6 [cytoplasm] => 6 N-acetyl-alpha-D-glucosamine 1-phosphate [cytoplasm] + 21 D-mannose [endoplasmic reticulum] + KLMA 10498 misfolding [cytoplasm]

7269. KLMA 10498 M8 GNG G4 mature GLER COPI formation Arf1p Gea1p Gea2p Rer1p Erd2p Cop1p Sec26p Sec27p Sec21p Ret2p Sec28p Ret3p (KLMA_10498_GLER_COPI_formation_sec_Arf1p_Gea1p_Gea2p_Rer1p_Erd2p_Cop1p_Sec26p_Sec27p_Sec21p_Ret2p_Sec28p_Ret3p_complex)
   2 H2O [cytoplasm] + 2 GTP [cytoplasm] + KLMA 10498 M8 GNG G4 mature[Golgi] [Golgi] => 2 H+ [cytoplasm] + 2 phosphate [cytoplasm] + 2 GDP [cytoplasm] + KLMA 10498 M8 GNG G4 mature COPI G1 [cytoplasm]

7270. KLMA 10498 M8 GNG G4 mature GLER COPI uncoating and fission Rer1p Ret2p Cop1p Sec27p Sec21p Bet1p (KLMA_10498_GLER_COPI_uncoating_and_fission_sec_Rer1p_Ret2p_Cop1p_Sec27p_Sec21p_Bet1p_complex)
   KLMA 10498 M8 GNG G4 mature COPI G1 [cytoplasm] => KLMA_10498_mature [endoplasmic reticulum]

7271. KLMA_10506_Post_translation_PSTA_sec_BIP_NEFS_complex
   18 ATP [cytoplasm] + 18 H2O [cytoplasm] + KLMA 10506 translocate 3 [cytoplasm] => 18 H+ [cytoplasm] + 18 ADP [cytoplasm] + 18 phosphate [cytoplasm] + KLMA_10506 [endoplasmic reticulum]

7272. KLMA_10506_Survaliancecplx formation of misfoled protein_Yos9p_Hrd1p_Hrd3p (KLMA_10506_ERADL_sec_Sbh1p_Sss1p_Ssh1p_Cdc48p_Ubx2p_Ufd1p_Npl4p_complex)
   8 Ubiquitin for Transfer [cytoplasm] + KLMA_10506_misf_G5 [endoplasmic reticulum] => 8 Ubiquitin [cytoplasm] + KLMA 10506 misf G6 [cytoplasm]

7273. KLMA 10506 mature LDSV Arf1p Sec3p Sec5p Sec6p Sec8p Sec10p Sec15p Exo70p Exo84p Sec4p Chc1p Clc1p (KLMA_10506_LDSV_sec_Arf1p_Sec3p_Sec5p_Sec6p_Sec8p_Sec10p_Sec15p_Exo70p_Exo84p_Sec4p_Chc1p_Clc1p_complex)
   H2O [cytoplasm] + GTP [cytoplasm] + KLMA 10506 mature[Golgi] [Golgi] => H+ [cytoplasm] + phosphate [cytoplasm] + GDP [cytoplasm] + KLMA_10506_folding [cell envelope]

7274. r_1241_1_complex_formation
   KLMA_10506_folding [cell envelope] => r 1241 1 complex [cytoplasm]

7275. KLMA_10508 Signal peptidase (KLMA_10508_co_translation_TC_sec_SPC_complex)
   H2O [cytoplasm] + KLMA 10508 translocate 3 [cytoplasm] => KLMA_10508 [endoplasmic reticulum] + KLMA_10508_sp [endoplasmic reticulum]

7276. KLMA_10508_export sp to cytosol (KLMA_10508_export_sp_to_c)
   KLMA_10508_sp [endoplasmic reticulum] => KLMA 10508 sp [cytoplasm]

7277. KLMA_10508_M9_Survaliancecplx formation of misfoled protein_Yos9p_Hrd1p_Hrd3p (KLMA_10508_ERADL_sec_Sbh1p_Sss1p_Ssh1p_Cdc48p_Ubx2p_Ufd1p_Npl4p_complex)
   8 Ubiquitin for Transfer [cytoplasm] + KLMA_10508_M9_misf_G5 [endoplasmic reticulum] => 8 Ubiquitin [cytoplasm] + KLMA 10508 M9 misf G6 [cytoplasm]

7278. KLMA 10508 M9 ERAD sec Dsk2p Rad23p Png1p Uba1p complex (KLMA_10508_ERAD7A_sec_Dsk2p_Rad23p_Png1p_Uba1p_complex)
   KLMA 10508 M9 misf G6 [cytoplasm] => 2 N-acetyl-alpha-D-glucosamine 1-phosphate [cytoplasm] + 7 D-mannose [endoplasmic reticulum] + KLMA 10508 misfolding [cytoplasm]

7279. KLMA 10508 M8 GNG G4 mature GLER COPI formation Arf1p Gea1p Gea2p Rer1p Erd2p Cop1p Sec26p Sec27p Sec21p Ret2p Sec28p Ret3p (KLMA_10508_GLER_COPI_formation_sec_Arf1p_Gea1p_Gea2p_Rer1p_Erd2p_Cop1p_Sec26p_Sec27p_Sec21p_Ret2p_Sec28p_Ret3p_complex)
   2 H2O [cytoplasm] + 2 GTP [cytoplasm] + KLMA 10508 M8 GNG G4 mature[Golgi] [Golgi] => 2 H+ [cytoplasm] + 2 phosphate [cytoplasm] + 2 GDP [cytoplasm] + KLMA 10508 M8 GNG G4 mature COPI G1 [cytoplasm]

7280. KLMA 10508 M8 GNG G4 mature GLER COPI uncoating and fission Rer1p Ret2p Cop1p Sec27p Sec21p Bet1p (KLMA_10508_GLER_COPI_uncoating_and_fission_sec_Rer1p_Ret2p_Cop1p_Sec27p_Sec21p_Bet1p_complex)
   KLMA 10508 M8 GNG G4 mature COPI G1 [cytoplasm] => KLMA_10508_mature [endoplasmic reticulum]

7281. KLMA_10516 Signal peptidase (KLMA_10516_co_translation_TC_sec_SPC_complex)
   H2O [cytoplasm] + KLMA 10516 translocate 3 [cytoplasm] => KLMA_10516 [endoplasmic reticulum] + KLMA_10516_sp [endoplasmic reticulum]

7282. KLMA_10516_export sp to cytosol (KLMA_10516_export_sp_to_c)
   KLMA_10516_sp [endoplasmic reticulum] => KLMA 10516 sp [cytoplasm]

7283. KLMA_10516_M9_Survaliancecplx formation of misfoled protein_Yos9p_Hrd1p_Hrd3p (KLMA_10516_ERADL_sec_Sbh1p_Sss1p_Ssh1p_Cdc48p_Ubx2p_Ufd1p_Npl4p_complex)
   8 Ubiquitin for Transfer [cytoplasm] + KLMA_10516_M9_misf_G5 [endoplasmic reticulum] => 8 Ubiquitin [cytoplasm] + KLMA 10516 M9 misf G6 [cytoplasm]

7284. KLMA 10516 M9 ERAD sec Dsk2p Rad23p Png1p Uba1p complex (KLMA_10516_ERAD7A_sec_Dsk2p_Rad23p_Png1p_Uba1p_complex)
   KLMA 10516 M9 misf G6 [cytoplasm] => 2 N-acetyl-alpha-D-glucosamine 1-phosphate [cytoplasm] + 7 D-mannose [endoplasmic reticulum] + KLMA 10516 misfolding [cytoplasm]

7285. KLMA 10516 M8 GNG G4 mature HDSVI Arf1p Pep12p Swa2p Chc1p Clc1p Apl4p Apl2p Apm1p Aps1p (KLMA_10516_HDSVI_sec_Arf1p_Pep12p_Swa2p_Chc1p_Clc1p_Apl4p_Apl2p_Apm1p_Aps1p_complex)
   H2O [cytoplasm] + GTP [cytoplasm] + KLMA 10516 M8 GNG G4 mature[Golgi] [Golgi] => H+ [cytoplasm] + phosphate [cytoplasm] + GDP [cytoplasm] + KLMA_10516_M8_GNG_G4_mature [cell envelope]

7286. KLMA 10516 M8 GNG G4 mature HDSVII Vps1p Chc1p Clc1p (KLMA_10516_HDSVII_sec_Vps1p_Chc1p_Clc1p_complex)
   H2O [cytoplasm] + GTP [cytoplasm] + KLMA_10516_M8_GNG_G4_mature [cell envelope] => H+ [cytoplasm] + phosphate [cytoplasm] + GDP [cytoplasm] + KLMA 10516 folding [extracellular]

7287. r_1174_complex_formation
   KLMA 10516 folding [extracellular] => r 1174 complex [cytoplasm]

7288. KLMA_10518 Signal peptidase (KLMA_10518_co_translation_TC_sec_SPC_complex)
   H2O [cytoplasm] + KLMA 10518 translocate 3 [cytoplasm] => KLMA_10518 [endoplasmic reticulum] + KLMA_10518_sp [endoplasmic reticulum]

7289. KLMA_10518_OG_EROG_Pmt2p_Pmt5p_Pmt1p_Pmt6p_Pmt4p_Pmt3p_complex ER O-glycosylation (KLMA_10518_OG_EROG_sec_Pmt2p_Pmt5p_Pmt1p_Pmt6p_Pmt4p_Pmt3p_complex)
   dolichyl D-mannosyl phosphate [endoplasmic reticulum] + KLMA_10518 [endoplasmic reticulum] => dolichyl phosphate[endoplasmic reticulum] + KLMA_10518_OG_M1 [endoplasmic reticulum]

7290. KLMA_10518_export sp to cytosol (KLMA_10518_export_sp_to_c)
   KLMA_10518_sp [endoplasmic reticulum] => KLMA 10518 sp [cytoplasm]

7291. KLMA_10518_OG_M1_M9_Survaliancecplx formation of misfoled protein_Yos9p_Hrd1p_Hrd3p (KLMA_10518_ERADL_sec_Sbh1p_Sss1p_Ssh1p_Cdc48p_Ubx2p_Ufd1p_Npl4p_complex)
   8 Ubiquitin for Transfer [cytoplasm] + KLMA_10518_OG_M1_M9_misf_G5 [endoplasmic reticulum] => 8 Ubiquitin [cytoplasm] + KLMA 10518 OG M1 M9 misf G6 [cytoplasm]

7292. KLMA 10518 OG M1 M9 ERAD sec Dsk2p Rad23p Png1p Uba1p complex (KLMA_10518_ERAD7A_sec_Dsk2p_Rad23p_Png1p_Uba1p_complex)
   KLMA 10518 OG M1 M9 misf G6 [cytoplasm] => 24 N-acetyl-alpha-D-glucosamine 1-phosphate [cytoplasm] + 85 D-mannose [endoplasmic reticulum] + KLMA 10518 misfolding [cytoplasm]

7293. KLMA 10518 OG M1 M8 GNG G4 GOG G2 mature HDSVI Arf1p Pep12p Swa2p Chc1p Clc1p Apl4p Apl2p Apm1p Aps1p (KLMA_10518_HDSVI_sec_Arf1p_Pep12p_Swa2p_Chc1p_Clc1p_Apl4p_Apl2p_Apm1p_Aps1p_complex)
   H2O [cytoplasm] + GTP [cytoplasm] + KLMA 10518 OG M1 M8 GNG G4 GOG G2 mature[Golgi] [Golgi] => H+ [cytoplasm] + phosphate [cytoplasm] + GDP [cytoplasm] + KLMA_10518_OG_M1_M8_GNG_G4_GOG_G2_mature [cell envelope]

7294. KLMA 10518 OG M1 M8 GNG G4 GOG G2 mature HDSVII Vps1p Chc1p Clc1p (KLMA_10518_HDSVII_sec_Vps1p_Chc1p_Clc1p_complex)
   H2O [cytoplasm] + GTP [cytoplasm] + KLMA_10518_OG_M1_M8_GNG_G4_GOG_G2_mature [cell envelope] => H+ [cytoplasm] + phosphate [cytoplasm] + GDP [cytoplasm] + KLMA 10518 folding [extracellular]

7295. r_0096_complex_formation
   KLMA 10518 folding [extracellular] => r 0096 complex [cytoplasm]

7296. r_0098_complex_formation
   KLMA 10518 folding [extracellular] => r 0098 complex [cytoplasm]

7297. r_0105_complex_formation
   KLMA 10518 folding [extracellular] => r 0105 complex [cytoplasm]

7298. KLMA_10519 Signal peptidase (KLMA_10519_co_translation_TC_sec_SPC_complex)
   H2O [cytoplasm] + KLMA 10519 translocate 3 [cytoplasm] => KLMA_10519 [endoplasmic reticulum] + KLMA_10519_sp [endoplasmic reticulum]

7299. KLMA_10519_export sp to cytosol (KLMA_10519_export_sp_to_c)
   KLMA_10519_sp [endoplasmic reticulum] => KLMA 10519 sp [cytoplasm]

7300. KLMA_10519_Survaliancecplx formation of misfoled protein_Yos9p_Hrd1p_Hrd3p (KLMA_10519_ERADL_sec_Sbh1p_Sss1p_Ssh1p_Cdc48p_Ubx2p_Ufd1p_Npl4p_complex)
   8 Ubiquitin for Transfer [cytoplasm] + KLMA_10519_misf_G5 [endoplasmic reticulum] => 8 Ubiquitin [cytoplasm] + KLMA 10519 misf G6 [cytoplasm]

7301. KLMA 10519 mature LDSV Arf1p Sec3p Sec5p Sec6p Sec8p Sec10p Sec15p Exo70p Exo84p Sec4p Chc1p Clc1p (KLMA_10519_LDSV_sec_Arf1p_Sec3p_Sec5p_Sec6p_Sec8p_Sec10p_Sec15p_Exo70p_Exo84p_Sec4p_Chc1p_Clc1p_complex)
   H2O [cytoplasm] + GTP [cytoplasm] + KLMA 10519 mature[Golgi] [Golgi] => H+ [cytoplasm] + phosphate [cytoplasm] + GDP [cytoplasm] + KLMA_10519_folding [cell envelope]

7302. r_1414_1_fwd_complex_formation
   KLMA_10519_folding [cell envelope] => r 1414 1 fwd complex [cytoplasm]

7303. r_1414_1_rvs_complex_formation
   KLMA_10519_folding [cell envelope] => r 1414 1 rvs complex [cytoplasm]

7304. r_1415_2_fwd_complex_formation
   KLMA_10519_folding [cell envelope] => r 1415 2 fwd complex [cytoplasm]

7305. r_1415_2_rvs_complex_formation
   KLMA_10519_folding [cell envelope] => r 1415 2 rvs complex [cytoplasm]

7306. r_1435_2_fwd_complex_formation
   KLMA_10519_folding [cell envelope] => r 1435 2 fwd complex [cytoplasm]

7307. r_1435_2_rvs_complex_formation
   KLMA_10519_folding [cell envelope] => r 1435 2 rvs complex [cytoplasm]

7308. r_1436_2_fwd_complex_formation
   KLMA_10519_folding [cell envelope] => r 1436 2 fwd complex [cytoplasm]

7309. r_1436_2_rvs_complex_formation
   KLMA_10519_folding [cell envelope] => r 1436 2 rvs complex [cytoplasm]

7310. r_1441_2_fwd_complex_formation
   KLMA_10519_folding [cell envelope] => r 1441 2 fwd complex [cytoplasm]

7311. r_1441_2_rvs_complex_formation
   KLMA_10519_folding [cell envelope] => r 1441 2 rvs complex [cytoplasm]

7312. r_1447_1_fwd_complex_formation
   KLMA_10519_folding [cell envelope] => r 1447 1 fwd complex [cytoplasm]

7313. r_1447_1_rvs_complex_formation
   KLMA_10519_folding [cell envelope] => r 1447 1 rvs complex [cytoplasm]

7314. r_1459_2_fwd_complex_formation
   KLMA_10519_folding [cell envelope] => r 1459 2 fwd complex [cytoplasm]

7315. r_1459_2_rvs_complex_formation
   KLMA_10519_folding [cell envelope] => r 1459 2 rvs complex [cytoplasm]

7316. r_1460_3_fwd_complex_formation
   KLMA_10519_folding [cell envelope] => r 1460 3 fwd complex [cytoplasm]

7317. r_1460_3_rvs_complex_formation
   KLMA_10519_folding [cell envelope] => r 1460 3 rvs complex [cytoplasm]

7318. r_1471_2_fwd_complex_formation
   KLMA_10519_folding [cell envelope] => r 1471 2 fwd complex [cytoplasm]

7319. r_1471_2_rvs_complex_formation
   KLMA_10519_folding [cell envelope] => r 1471 2 rvs complex [cytoplasm]

7320. r_1472_2_fwd_complex_formation
   KLMA_10519_folding [cell envelope] => r 1472 2 fwd complex [cytoplasm]

7321. r_1472_2_rvs_complex_formation
   KLMA_10519_folding [cell envelope] => r 1472 2 rvs complex [cytoplasm]

7322. r_1479_2_fwd_complex_formation
   KLMA_10519_folding [cell envelope] => r 1479 2 fwd complex [cytoplasm]

7323. r_1479_2_rvs_complex_formation
   KLMA_10519_folding [cell envelope] => r 1479 2 rvs complex [cytoplasm]

7324. r_1489_2_complex_formation
   KLMA_10519_folding [cell envelope] => r 1489 2 complex [cytoplasm]

7325. r_1490_3_fwd_complex_formation
   KLMA_10519_folding [cell envelope] => r 1490 3 fwd complex [cytoplasm]

7326. r_1490_3_rvs_complex_formation
   KLMA_10519_folding [cell envelope] => r 1490 3 rvs complex [cytoplasm]

7327. r_1492_1_fwd_complex_formation
   KLMA_10519_folding [cell envelope] => r 1492 1 fwd complex [cytoplasm]

7328. r_1492_1_rvs_complex_formation
   KLMA_10519_folding [cell envelope] => r 1492 1 rvs complex [cytoplasm]

7329. r_1493_2_fwd_complex_formation
   KLMA_10519_folding [cell envelope] => r 1493 2 fwd complex [cytoplasm]

7330. r_1493_2_rvs_complex_formation
   KLMA_10519_folding [cell envelope] => r 1493 2 rvs complex [cytoplasm]

7331. r_1494_2_fwd_complex_formation
   KLMA_10519_folding [cell envelope] => r 1494 2 fwd complex [cytoplasm]

7332. r_1494_2_rvs_complex_formation
   KLMA_10519_folding [cell envelope] => r 1494 2 rvs complex [cytoplasm]

7333. r_1584_1_fwd_complex_formation
   KLMA_10519_folding [cell envelope] => r 1584 1 fwd complex [cytoplasm]

7334. r_1584_1_rvs_complex_formation
   KLMA_10519_folding [cell envelope] => r 1584 1 rvs complex [cytoplasm]

7335. r_1643_1_fwd_complex_formation
   KLMA_10519_folding [cell envelope] => r 1643 1 fwd complex [cytoplasm]

7336. r_1643_1_rvs_complex_formation
   KLMA_10519_folding [cell envelope] => r 1643 1 rvs complex [cytoplasm]

7337. r_1644_1_fwd_complex_formation
   KLMA_10519_folding [cell envelope] => r 1644 1 fwd complex [cytoplasm]

7338. r_1644_1_rvs_complex_formation
   KLMA_10519_folding [cell envelope] => r 1644 1 rvs complex [cytoplasm]

7339. r_1658_1_fwd_complex_formation
   KLMA_10519_folding [cell envelope] => r 1658 1 fwd complex [cytoplasm]

7340. r_1658_1_rvs_complex_formation
   KLMA_10519_folding [cell envelope] => r 1658 1 rvs complex [cytoplasm]

7341. r_1661_1_fwd_complex_formation
   KLMA_10519_folding [cell envelope] => r 1661 1 fwd complex [cytoplasm]

7342. r_1661_1_rvs_complex_formation
   KLMA_10519_folding [cell envelope] => r 1661 1 rvs complex [cytoplasm]

7343. r_1666_1_fwd_complex_formation
   KLMA_10519_folding [cell envelope] => r 1666 1 fwd complex [cytoplasm]

7344. r_1666_1_rvs_complex_formation
   KLMA_10519_folding [cell envelope] => r 1666 1 rvs complex [cytoplasm]

7345. KLMA_10527 Signal peptidase (KLMA_10527_co_translation_TC_sec_SPC_complex)
   H2O [cytoplasm] + KLMA 10527 translocate 3 [cytoplasm] => KLMA_10527 [endoplasmic reticulum] + KLMA_10527_sp [endoplasmic reticulum]

7346. KLMA_10527_OG_EROG_Pmt2p_Pmt5p_Pmt1p_Pmt6p_Pmt4p_Pmt3p_complex ER O-glycosylation (KLMA_10527_OG_EROG_sec_Pmt2p_Pmt5p_Pmt1p_Pmt6p_Pmt4p_Pmt3p_complex)
   dolichyl D-mannosyl phosphate [endoplasmic reticulum] + KLMA_10527 [endoplasmic reticulum] => dolichyl phosphate[endoplasmic reticulum] + KLMA_10527_OG_M1 [endoplasmic reticulum]

7347. KLMA_10527_export sp to cytosol (KLMA_10527_export_sp_to_c)
   KLMA_10527_sp [endoplasmic reticulum] => KLMA 10527 sp [cytoplasm]

7348. KLMA_10527_OG_M1_M9_Survaliancecplx formation of misfoled protein_Yos9p_Hrd1p_Hrd3p (KLMA_10527_ERADL_sec_Sbh1p_Sss1p_Ssh1p_Cdc48p_Ubx2p_Ufd1p_Npl4p_complex)
   8 Ubiquitin for Transfer [cytoplasm] + KLMA_10527_OG_M1_M9_misf_G5 [endoplasmic reticulum] => 8 Ubiquitin [cytoplasm] + KLMA 10527 OG M1 M9 misf G6 [cytoplasm]

7349. KLMA 10527 OG M1 M9 ERAD sec Dsk2p Rad23p Png1p Uba1p complex (KLMA_10527_ERAD7A_sec_Dsk2p_Rad23p_Png1p_Uba1p_complex)
   KLMA 10527 OG M1 M9 misf G6 [cytoplasm] => 2 N-acetyl-alpha-D-glucosamine 1-phosphate [cytoplasm] + 8 D-mannose [endoplasmic reticulum] + KLMA 10527 misfolding [cytoplasm]

7350. KLMA 10527 OG M1 M8 GNG G4 GOG G2 mature LDSV Arf1p Sec3p Sec5p Sec6p Sec8p Sec10p Sec15p Exo70p Exo84p Sec4p Chc1p Clc1p (KLMA_10527_LDSV_sec_Arf1p_Sec3p_Sec5p_Sec6p_Sec8p_Sec10p_Sec15p_Exo70p_Exo84p_Sec4p_Chc1p_Clc1p_complex)
   H2O [cytoplasm] + GTP [cytoplasm] + KLMA 10527 OG M1 M8 GNG G4 GOG G2 mature[Golgi] [Golgi] => H+ [cytoplasm] + phosphate [cytoplasm] + GDP [cytoplasm] + KLMA_10527_folding [cell envelope]

7351. r_1567_5_complex_formation
   KLMA_10527_folding [cell envelope] => r 1567 5 complex [cytoplasm]

7352. r_1627_5_complex_formation
   KLMA_10527_folding [cell envelope] => r 1627 5 complex [cytoplasm]

7353. r_1645_5_complex_formation
   KLMA_10527_folding [cell envelope] => r 1645 5 complex [cytoplasm]

7354. r_1652_5_complex_formation
   KLMA_10527_folding [cell envelope] => r 1652 5 complex [cytoplasm]

7355. r_1656_5_complex_formation
   KLMA_10527_folding [cell envelope] => r 1656 5 complex [cytoplasm]

7356. r_1680_5_complex_formation
   KLMA_10527_folding [cell envelope] => r 1680 5 complex [cytoplasm]

7357. KLMA_10532_Post_translation_PSTA_sec_BIP_NEFS_complex
   15 ATP [cytoplasm] + 15 H2O [cytoplasm] + KLMA 10532 translocate 3 [cytoplasm] => 15 H+ [cytoplasm] + 15 ADP [cytoplasm] + 15 phosphate [cytoplasm] + KLMA_10532 [endoplasmic reticulum]

7358. KLMA_10532_Survaliancecplx formation of misfoled protein_Yos9p_Hrd1p_Hrd3p (KLMA_10532_ERADL_sec_Sbh1p_Sss1p_Ssh1p_Cdc48p_Ubx2p_Ufd1p_Npl4p_complex)
   8 Ubiquitin for Transfer [cytoplasm] + KLMA_10532_misf_G5 [endoplasmic reticulum] => 8 Ubiquitin [cytoplasm] + KLMA 10532 misf G6 [cytoplasm]

7359. KLMA 10532 mature LDSV Arf1p Sec3p Sec5p Sec6p Sec8p Sec10p Sec15p Exo70p Exo84p Sec4p Chc1p Clc1p (KLMA_10532_LDSV_sec_Arf1p_Sec3p_Sec5p_Sec6p_Sec8p_Sec10p_Sec15p_Exo70p_Exo84p_Sec4p_Chc1p_Clc1p_complex)
   H2O [cytoplasm] + GTP [cytoplasm] + KLMA 10532 mature[Golgi] [Golgi] => H+ [cytoplasm] + phosphate [cytoplasm] + GDP [cytoplasm] + KLMA_10532_folding [cell envelope]

7360. r_1318_25_complex_formation
   KLMA_10532_folding [cell envelope] => r 1318 25 complex [cytoplasm]

7361. r_1319_25_fwd_complex_formation
   KLMA_10532_folding [cell envelope] => r 1319 25 fwd complex [cytoplasm]

7362. r_1319_25_rvs_complex_formation
   KLMA_10532_folding [cell envelope] => r 1319 25 rvs complex [cytoplasm]

7363. r_1322_15_complex_formation
   KLMA_10532_folding [cell envelope] => r 1322 15 complex [cytoplasm]

7364. r_1327_25_complex_formation
   KLMA_10532_folding [cell envelope] => r 1327 25 complex [cytoplasm]

7365. r_1330_25_complex_formation
   KLMA_10532_folding [cell envelope] => r 1330 25 complex [cytoplasm]

7366. r_1332_20_complex_formation
   KLMA_10532_folding [cell envelope] => r 1332 20 complex [cytoplasm]

7367. r_1340_16_complex_formation
   KLMA_10532_folding [cell envelope] => r 1340 16 complex [cytoplasm]

7368. r_1342_25_complex_formation
   KLMA_10532_folding [cell envelope] => r 1342 25 complex [cytoplasm]

7369. r_1345_19_complex_formation
   KLMA_10532_folding [cell envelope] => r 1345 19 complex [cytoplasm]

7370. r_1346_7_fwd_complex_formation
   KLMA_10532_folding [cell envelope] => r 1346 7 fwd complex [cytoplasm]

7371. r_1346_7_rvs_complex_formation
   KLMA_10532_folding [cell envelope] => r 1346 7 rvs complex [cytoplasm]

7372. r_1354_26_complex_formation
   KLMA_10532_folding [cell envelope] => r 1354 26 complex [cytoplasm]

7373. r_1356_24_complex_formation
   KLMA_10532_folding [cell envelope] => r 1356 24 complex [cytoplasm]

7374. r_1357_27_complex_formation
   KLMA_10532_folding [cell envelope] => r 1357 27 complex [cytoplasm]

7375. r_1359_15_complex_formation
   KLMA_10532_folding [cell envelope] => r 1359 15 complex [cytoplasm]

7376. r_1361_26_complex_formation
   KLMA_10532_folding [cell envelope] => r 1361 26 complex [cytoplasm]

7377. r_1362_18_complex_formation
   KLMA_10532_folding [cell envelope] => r 1362 18 complex [cytoplasm]

7378. r_1363_27_complex_formation
   KLMA_10532_folding [cell envelope] => r 1363 27 complex [cytoplasm]

7379. r_1364_25_complex_formation
   KLMA_10532_folding [cell envelope] => r 1364 25 complex [cytoplasm]

7380. r_1365_29_complex_formation
   KLMA_10532_folding [cell envelope] => r 1365 29 complex [cytoplasm]

7381. r_1367_27_complex_formation
   KLMA_10532_folding [cell envelope] => r 1367 27 complex [cytoplasm]

7382. r_1368_25_complex_formation
   KLMA_10532_folding [cell envelope] => r 1368 25 complex [cytoplasm]

7383. r_1369_26_complex_formation
   KLMA_10532_folding [cell envelope] => r 1369 26 complex [cytoplasm]

7384. r_1370_16_complex_formation
   KLMA_10532_folding [cell envelope] => r 1370 16 complex [cytoplasm]

7385. r_1371_26_complex_formation
   KLMA_10532_folding [cell envelope] => r 1371 26 complex [cytoplasm]

7386. r_1373_26_complex_formation
   KLMA_10532_folding [cell envelope] => r 1373 26 complex [cytoplasm]

7387. r_1374_25_complex_formation
   KLMA_10532_folding [cell envelope] => r 1374 25 complex [cytoplasm]

7388. r_1375_26_complex_formation
   KLMA_10532_folding [cell envelope] => r 1375 26 complex [cytoplasm]

7389. r_1376_25_complex_formation
   KLMA_10532_folding [cell envelope] => r 1376 25 complex [cytoplasm]

7390. r_1377_27_complex_formation
   KLMA_10532_folding [cell envelope] => r 1377 27 complex [cytoplasm]

7391. r_1378_27_complex_formation
   KLMA_10532_folding [cell envelope] => r 1378 27 complex [cytoplasm]

7392. r_1379_26_complex_formation
   KLMA_10532_folding [cell envelope] => r 1379 26 complex [cytoplasm]

7393. r_1401_25_complex_formation
   KLMA_10532_folding [cell envelope] => r 1401 25 complex [cytoplasm]

7394. r_1402_25_complex_formation
   KLMA_10532_folding [cell envelope] => r 1402 25 complex [cytoplasm]

7395. r_1403_25_complex_formation
   KLMA_10532_folding [cell envelope] => r 1403 25 complex [cytoplasm]

7396. r_1420_6_fwd_complex_formation
   KLMA_10532_folding [cell envelope] => r 1420 6 fwd complex [cytoplasm]

7397. r_1420_6_rvs_complex_formation
   KLMA_10532_folding [cell envelope] => r 1420 6 rvs complex [cytoplasm]

7398. r_1422_6_fwd_complex_formation
   KLMA_10532_folding [cell envelope] => r 1422 6 fwd complex [cytoplasm]

7399. r_1422_6_rvs_complex_formation
   KLMA_10532_folding [cell envelope] => r 1422 6 rvs complex [cytoplasm]

7400. r_1451_13_fwd_complex_formation
   KLMA_10532_folding [cell envelope] => r 1451 13 fwd complex [cytoplasm]

7401. r_1451_13_rvs_complex_formation
   KLMA_10532_folding [cell envelope] => r 1451 13 rvs complex [cytoplasm]

7402. r_1453_18_fwd_complex_formation
   KLMA_10532_folding [cell envelope] => r 1453 18 fwd complex [cytoplasm]

7403. r_1453_18_rvs_complex_formation
   KLMA_10532_folding [cell envelope] => r 1453 18 rvs complex [cytoplasm]

7404. r_1458_19_fwd_complex_formation
   KLMA_10532_folding [cell envelope] => r 1458 19 fwd complex [cytoplasm]

7405. r_1458_19_rvs_complex_formation
   KLMA_10532_folding [cell envelope] => r 1458 19 rvs complex [cytoplasm]

7406. r_1462_10_fwd_complex_formation
   KLMA_10532_folding [cell envelope] => r 1462 10 fwd complex [cytoplasm]

7407. r_1462_10_rvs_complex_formation
   KLMA_10532_folding [cell envelope] => r 1462 10 rvs complex [cytoplasm]

7408. r_1463_10_fwd_complex_formation
   KLMA_10532_folding [cell envelope] => r 1463 10 fwd complex [cytoplasm]

7409. r_1463_10_rvs_complex_formation
   KLMA_10532_folding [cell envelope] => r 1463 10 rvs complex [cytoplasm]

7410. KLMA_10545 Signal peptidase (KLMA_10545_co_translation_TC_sec_SPC_complex)
   H2O [cytoplasm] + KLMA 10545 translocate 3 [cytoplasm] => KLMA_10545 [endoplasmic reticulum] + KLMA_10545_sp [endoplasmic reticulum]

7411. KLMA_10545_export sp to cytosol (KLMA_10545_export_sp_to_c)
   KLMA_10545_sp [endoplasmic reticulum] => KLMA 10545 sp [cytoplasm]

7412. KLMA_10545_M9_Survaliancecplx formation of misfoled protein_Yos9p_Hrd1p_Hrd3p (KLMA_10545_ERADL_sec_Sbh1p_Sss1p_Ssh1p_Cdc48p_Ubx2p_Ufd1p_Npl4p_complex)
   8 Ubiquitin for Transfer [cytoplasm] + KLMA_10545_M9_misf_G5 [endoplasmic reticulum] => 8 Ubiquitin [cytoplasm] + KLMA 10545 M9 misf G6 [cytoplasm]

7413. KLMA 10545 M9 ERAD sec Dsk2p Rad23p Png1p Uba1p complex (KLMA_10545_ERAD7A_sec_Dsk2p_Rad23p_Png1p_Uba1p_complex)
   KLMA 10545 M9 misf G6 [cytoplasm] => 2 N-acetyl-alpha-D-glucosamine 1-phosphate [cytoplasm] + 7 D-mannose [endoplasmic reticulum] + KLMA 10545 misfolding [cytoplasm]

7414. KLMA 10545 M8 GNG G4 mature LDSV Arf1p Sec3p Sec5p Sec6p Sec8p Sec10p Sec15p Exo70p Exo84p Sec4p Chc1p Clc1p (KLMA_10545_LDSV_sec_Arf1p_Sec3p_Sec5p_Sec6p_Sec8p_Sec10p_Sec15p_Exo70p_Exo84p_Sec4p_Chc1p_Clc1p_complex)
   H2O [cytoplasm] + GTP [cytoplasm] + KLMA 10545 M8 GNG G4 mature[Golgi] [Golgi] => H+ [cytoplasm] + phosphate [cytoplasm] + GDP [cytoplasm] + KLMA_10545_folding [cell envelope]

7415. r_1321_1_fwd_complex_formation
   KLMA_10545_folding [cell envelope] => r 1321 1 fwd complex [cytoplasm]

7416. r_1321_1_rvs_complex_formation
   KLMA_10545_folding [cell envelope] => r 1321 1 rvs complex [cytoplasm]

7417. r_1323_1_fwd_complex_formation
   KLMA_10545_folding [cell envelope] => r 1323 1 fwd complex [cytoplasm]

7418. r_1323_1_rvs_complex_formation
   KLMA_10545_folding [cell envelope] => r 1323 1 rvs complex [cytoplasm]

7419. r_1324_1_fwd_complex_formation
   KLMA_10545_folding [cell envelope] => r 1324 1 fwd complex [cytoplasm]

7420. r_1324_1_rvs_complex_formation
   KLMA_10545_folding [cell envelope] => r 1324 1 rvs complex [cytoplasm]

7421. r_1326_1_fwd_complex_formation
   KLMA_10545_folding [cell envelope] => r 1326 1 fwd complex [cytoplasm]

7422. r_1326_1_rvs_complex_formation
   KLMA_10545_folding [cell envelope] => r 1326 1 rvs complex [cytoplasm]

7423. r_1331_1_fwd_complex_formation
   KLMA_10545_folding [cell envelope] => r 1331 1 fwd complex [cytoplasm]

7424. r_1331_1_rvs_complex_formation
   KLMA_10545_folding [cell envelope] => r 1331 1 rvs complex [cytoplasm]

7425. r_1334_1_fwd_complex_formation
   KLMA_10545_folding [cell envelope] => r 1334 1 fwd complex [cytoplasm]

7426. r_1334_1_rvs_complex_formation
   KLMA_10545_folding [cell envelope] => r 1334 1 rvs complex [cytoplasm]

7427. r_1335_1_fwd_complex_formation
   KLMA_10545_folding [cell envelope] => r 1335 1 fwd complex [cytoplasm]

7428. r_1335_1_rvs_complex_formation
   KLMA_10545_folding [cell envelope] => r 1335 1 rvs complex [cytoplasm]

7429. r_1336_1_fwd_complex_formation
   KLMA_10545_folding [cell envelope] => r 1336 1 fwd complex [cytoplasm]

7430. r_1336_1_rvs_complex_formation
   KLMA_10545_folding [cell envelope] => r 1336 1 rvs complex [cytoplasm]

7431. r_1337_1_fwd_complex_formation
   KLMA_10545_folding [cell envelope] => r 1337 1 fwd complex [cytoplasm]

7432. r_1337_1_rvs_complex_formation
   KLMA_10545_folding [cell envelope] => r 1337 1 rvs complex [cytoplasm]

7433. r_1338_1_fwd_complex_formation
   KLMA_10545_folding [cell envelope] => r 1338 1 fwd complex [cytoplasm]

7434. r_1338_1_rvs_complex_formation
   KLMA_10545_folding [cell envelope] => r 1338 1 rvs complex [cytoplasm]

7435. r_1339_1_fwd_complex_formation
   KLMA_10545_folding [cell envelope] => r 1339 1 fwd complex [cytoplasm]

7436. r_1339_1_rvs_complex_formation
   KLMA_10545_folding [cell envelope] => r 1339 1 rvs complex [cytoplasm]

7437. r_1343_1_fwd_complex_formation
   KLMA_10545_folding [cell envelope] => r 1343 1 fwd complex [cytoplasm]

7438. r_1343_1_rvs_complex_formation
   KLMA_10545_folding [cell envelope] => r 1343 1 rvs complex [cytoplasm]

7439. r_1344_1_fwd_complex_formation
   KLMA_10545_folding [cell envelope] => r 1344 1 fwd complex [cytoplasm]

7440. r_1344_1_rvs_complex_formation
   KLMA_10545_folding [cell envelope] => r 1344 1 rvs complex [cytoplasm]

7441. r_1350_1_fwd_complex_formation
   KLMA_10545_folding [cell envelope] => r 1350 1 fwd complex [cytoplasm]

7442. r_1350_1_rvs_complex_formation
   KLMA_10545_folding [cell envelope] => r 1350 1 rvs complex [cytoplasm]

7443. r_1355_1_fwd_complex_formation
   KLMA_10545_folding [cell envelope] => r 1355 1 fwd complex [cytoplasm]

7444. r_1355_1_rvs_complex_formation
   KLMA_10545_folding [cell envelope] => r 1355 1 rvs complex [cytoplasm]

7445. r_1380_1_fwd_complex_formation
   KLMA_10545_folding [cell envelope] => r 1380 1 fwd complex [cytoplasm]

7446. r_1380_1_rvs_complex_formation
   KLMA_10545_folding [cell envelope] => r 1380 1 rvs complex [cytoplasm]

7447. r_1381_1_fwd_complex_formation
   KLMA_10545_folding [cell envelope] => r 1381 1 fwd complex [cytoplasm]

7448. r_1381_1_rvs_complex_formation
   KLMA_10545_folding [cell envelope] => r 1381 1 rvs complex [cytoplasm]

7449. r_1382_2_fwd_complex_formation
   KLMA_10545_folding [cell envelope] => r 1382 2 fwd complex [cytoplasm]

7450. r_1382_2_rvs_complex_formation
   KLMA_10545_folding [cell envelope] => r 1382 2 rvs complex [cytoplasm]

7451. r_1390_1_fwd_complex_formation
   KLMA_10545_folding [cell envelope] => r 1390 1 fwd complex [cytoplasm]

7452. r_1390_1_rvs_complex_formation
   KLMA_10545_folding [cell envelope] => r 1390 1 rvs complex [cytoplasm]

7453. r_1392_1_fwd_complex_formation
   KLMA_10545_folding [cell envelope] => r 1392 1 fwd complex [cytoplasm]

7454. r_1392_1_rvs_complex_formation
   KLMA_10545_folding [cell envelope] => r 1392 1 rvs complex [cytoplasm]

7455. r_1395_1_fwd_complex_formation
   KLMA_10545_folding [cell envelope] => r 1395 1 fwd complex [cytoplasm]

7456. r_1395_1_rvs_complex_formation
   KLMA_10545_folding [cell envelope] => r 1395 1 rvs complex [cytoplasm]

7457. r_1398_1_fwd_complex_formation
   KLMA_10545_folding [cell envelope] => r 1398 1 fwd complex [cytoplasm]

7458. r_1398_1_rvs_complex_formation
   KLMA_10545_folding [cell envelope] => r 1398 1 rvs complex [cytoplasm]

7459. r_1426_1_fwd_complex_formation
   KLMA_10545_folding [cell envelope] => r 1426 1 fwd complex [cytoplasm]

7460. r_1426_1_rvs_complex_formation
   KLMA_10545_folding [cell envelope] => r 1426 1 rvs complex [cytoplasm]

7461. r_1434_1_fwd_complex_formation
   KLMA_10545_folding [cell envelope] => r 1434 1 fwd complex [cytoplasm]

7462. r_1434_1_rvs_complex_formation
   KLMA_10545_folding [cell envelope] => r 1434 1 rvs complex [cytoplasm]

7463. r_1562_1_fwd_complex_formation
   KLMA_10545_folding [cell envelope] => r 1562 1 fwd complex [cytoplasm]

7464. r_1562_1_rvs_complex_formation
   KLMA_10545_folding [cell envelope] => r 1562 1 rvs complex [cytoplasm]

7465. KLMA_10546 Signal peptidase (KLMA_10546_co_translation_TC_sec_SPC_complex)
   H2O [cytoplasm] + KLMA 10546 translocate 3 [cytoplasm] => KLMA_10546 [endoplasmic reticulum] + KLMA_10546_sp [endoplasmic reticulum]

7466. KLMA_10546_export sp to cytosol (KLMA_10546_export_sp_to_c)
   KLMA_10546_sp [endoplasmic reticulum] => KLMA 10546 sp [cytoplasm]

7467. KLMA_10546_M9_Survaliancecplx formation of misfoled protein_Yos9p_Hrd1p_Hrd3p (KLMA_10546_ERADL_sec_Sbh1p_Sss1p_Ssh1p_Cdc48p_Ubx2p_Ufd1p_Npl4p_complex)
   8 Ubiquitin for Transfer [cytoplasm] + KLMA_10546_M9_misf_G5 [endoplasmic reticulum] => 8 Ubiquitin [cytoplasm] + KLMA 10546 M9 misf G6 [cytoplasm]

7468. KLMA 10546 M9 ERAD sec Dsk2p Rad23p Png1p Uba1p complex (KLMA_10546_ERAD7A_sec_Dsk2p_Rad23p_Png1p_Uba1p_complex)
   KLMA 10546 M9 misf G6 [cytoplasm] => 4 N-acetyl-alpha-D-glucosamine 1-phosphate [cytoplasm] + 14 D-mannose [endoplasmic reticulum] + KLMA 10546 misfolding [cytoplasm]

7469. KLMA 10546 M8 GNG G4 mature LDSV Arf1p Sec3p Sec5p Sec6p Sec8p Sec10p Sec15p Exo70p Exo84p Sec4p Chc1p Clc1p (KLMA_10546_LDSV_sec_Arf1p_Sec3p_Sec5p_Sec6p_Sec8p_Sec10p_Sec15p_Exo70p_Exo84p_Sec4p_Chc1p_Clc1p_complex)
   H2O [cytoplasm] + GTP [cytoplasm] + KLMA 10546 M8 GNG G4 mature[Golgi] [Golgi] => H+ [cytoplasm] + phosphate [cytoplasm] + GDP [cytoplasm] + KLMA_10546_folding [cell envelope]

7470. r_1321_2_fwd_complex_formation
   KLMA_10546_folding [cell envelope] => r 1321 2 fwd complex [cytoplasm]

7471. r_1321_2_rvs_complex_formation
   KLMA_10546_folding [cell envelope] => r 1321 2 rvs complex [cytoplasm]

7472. r_1323_2_fwd_complex_formation
   KLMA_10546_folding [cell envelope] => r 1323 2 fwd complex [cytoplasm]

7473. r_1323_2_rvs_complex_formation
   KLMA_10546_folding [cell envelope] => r 1323 2 rvs complex [cytoplasm]

7474. r_1324_2_fwd_complex_formation
   KLMA_10546_folding [cell envelope] => r 1324 2 fwd complex [cytoplasm]

7475. r_1324_2_rvs_complex_formation
   KLMA_10546_folding [cell envelope] => r 1324 2 rvs complex [cytoplasm]

7476. r_1326_2_fwd_complex_formation
   KLMA_10546_folding [cell envelope] => r 1326 2 fwd complex [cytoplasm]

7477. r_1326_2_rvs_complex_formation
   KLMA_10546_folding [cell envelope] => r 1326 2 rvs complex [cytoplasm]

7478. r_1331_2_fwd_complex_formation
   KLMA_10546_folding [cell envelope] => r 1331 2 fwd complex [cytoplasm]

7479. r_1331_2_rvs_complex_formation
   KLMA_10546_folding [cell envelope] => r 1331 2 rvs complex [cytoplasm]

7480. r_1334_2_fwd_complex_formation
   KLMA_10546_folding [cell envelope] => r 1334 2 fwd complex [cytoplasm]

7481. r_1334_2_rvs_complex_formation
   KLMA_10546_folding [cell envelope] => r 1334 2 rvs complex [cytoplasm]

7482. r_1335_2_fwd_complex_formation
   KLMA_10546_folding [cell envelope] => r 1335 2 fwd complex [cytoplasm]

7483. r_1335_2_rvs_complex_formation
   KLMA_10546_folding [cell envelope] => r 1335 2 rvs complex [cytoplasm]

7484. r_1336_2_fwd_complex_formation
   KLMA_10546_folding [cell envelope] => r 1336 2 fwd complex [cytoplasm]

7485. r_1336_2_rvs_complex_formation
   KLMA_10546_folding [cell envelope] => r 1336 2 rvs complex [cytoplasm]

7486. r_1337_2_fwd_complex_formation
   KLMA_10546_folding [cell envelope] => r 1337 2 fwd complex [cytoplasm]

7487. r_1337_2_rvs_complex_formation
   KLMA_10546_folding [cell envelope] => r 1337 2 rvs complex [cytoplasm]

7488. r_1338_2_fwd_complex_formation
   KLMA_10546_folding [cell envelope] => r 1338 2 fwd complex [cytoplasm]

7489. r_1338_2_rvs_complex_formation
   KLMA_10546_folding [cell envelope] => r 1338 2 rvs complex [cytoplasm]

7490. r_1339_2_fwd_complex_formation
   KLMA_10546_folding [cell envelope] => r 1339 2 fwd complex [cytoplasm]

7491. r_1339_2_rvs_complex_formation
   KLMA_10546_folding [cell envelope] => r 1339 2 rvs complex [cytoplasm]

7492. r_1343_2_fwd_complex_formation
   KLMA_10546_folding [cell envelope] => r 1343 2 fwd complex [cytoplasm]

7493. r_1343_2_rvs_complex_formation
   KLMA_10546_folding [cell envelope] => r 1343 2 rvs complex [cytoplasm]

7494. r_1344_2_fwd_complex_formation
   KLMA_10546_folding [cell envelope] => r 1344 2 fwd complex [cytoplasm]

7495. r_1344_2_rvs_complex_formation
   KLMA_10546_folding [cell envelope] => r 1344 2 rvs complex [cytoplasm]

7496. r_1350_2_fwd_complex_formation
   KLMA_10546_folding [cell envelope] => r 1350 2 fwd complex [cytoplasm]

7497. r_1350_2_rvs_complex_formation
   KLMA_10546_folding [cell envelope] => r 1350 2 rvs complex [cytoplasm]

7498. r_1355_2_fwd_complex_formation
   KLMA_10546_folding [cell envelope] => r 1355 2 fwd complex [cytoplasm]

7499. r_1355_2_rvs_complex_formation
   KLMA_10546_folding [cell envelope] => r 1355 2 rvs complex [cytoplasm]

7500. r_1380_2_fwd_complex_formation
   KLMA_10546_folding [cell envelope] => r 1380 2 fwd complex [cytoplasm]

7501. r_1380_2_rvs_complex_formation
   KLMA_10546_folding [cell envelope] => r 1380 2 rvs complex [cytoplasm]

7502. r_1381_2_fwd_complex_formation
   KLMA_10546_folding [cell envelope] => r 1381 2 fwd complex [cytoplasm]

7503. r_1381_2_rvs_complex_formation
   KLMA_10546_folding [cell envelope] => r 1381 2 rvs complex [cytoplasm]

7504. r_1382_3_fwd_complex_formation
   KLMA_10546_folding [cell envelope] => r 1382 3 fwd complex [cytoplasm]

7505. r_1382_3_rvs_complex_formation
   KLMA_10546_folding [cell envelope] => r 1382 3 rvs complex [cytoplasm]

7506. r_1390_2_fwd_complex_formation
   KLMA_10546_folding [cell envelope] => r 1390 2 fwd complex [cytoplasm]

7507. r_1390_2_rvs_complex_formation
   KLMA_10546_folding [cell envelope] => r 1390 2 rvs complex [cytoplasm]

7508. r_1392_2_fwd_complex_formation
   KLMA_10546_folding [cell envelope] => r 1392 2 fwd complex [cytoplasm]

7509. r_1392_2_rvs_complex_formation
   KLMA_10546_folding [cell envelope] => r 1392 2 rvs complex [cytoplasm]

7510. r_1395_2_fwd_complex_formation
   KLMA_10546_folding [cell envelope] => r 1395 2 fwd complex [cytoplasm]

7511. r_1395_2_rvs_complex_formation
   KLMA_10546_folding [cell envelope] => r 1395 2 rvs complex [cytoplasm]

7512. r_1398_2_fwd_complex_formation
   KLMA_10546_folding [cell envelope] => r 1398 2 fwd complex [cytoplasm]

7513. r_1398_2_rvs_complex_formation
   KLMA_10546_folding [cell envelope] => r 1398 2 rvs complex [cytoplasm]

7514. r_1426_2_fwd_complex_formation
   KLMA_10546_folding [cell envelope] => r 1426 2 fwd complex [cytoplasm]

7515. r_1426_2_rvs_complex_formation
   KLMA_10546_folding [cell envelope] => r 1426 2 rvs complex [cytoplasm]

7516. r_1434_2_fwd_complex_formation
   KLMA_10546_folding [cell envelope] => r 1434 2 fwd complex [cytoplasm]

7517. r_1434_2_rvs_complex_formation
   KLMA_10546_folding [cell envelope] => r 1434 2 rvs complex [cytoplasm]

7518. r_1562_2_fwd_complex_formation
   KLMA_10546_folding [cell envelope] => r 1562 2 fwd complex [cytoplasm]

7519. r_1562_2_rvs_complex_formation
   KLMA_10546_folding [cell envelope] => r 1562 2 rvs complex [cytoplasm]

7520. KLMA_10547 Signal peptidase (KLMA_10547_co_translation_TC_sec_SPC_complex)
   H2O [cytoplasm] + KLMA 10547 translocate 3 [cytoplasm] => KLMA_10547 [endoplasmic reticulum] + KLMA_10547_sp [endoplasmic reticulum]

7521. KLMA_10547_OG_EROG_Pmt2p_Pmt5p_Pmt1p_Pmt6p_Pmt4p_Pmt3p_complex ER O-glycosylation (KLMA_10547_OG_EROG_sec_Pmt2p_Pmt5p_Pmt1p_Pmt6p_Pmt4p_Pmt3p_complex)
   dolichyl D-mannosyl phosphate [endoplasmic reticulum] + KLMA_10547 [endoplasmic reticulum] => dolichyl phosphate[endoplasmic reticulum] + KLMA_10547_OG_M1 [endoplasmic reticulum]

7522. KLMA_10547_export sp to cytosol (KLMA_10547_export_sp_to_c)
   KLMA_10547_sp [endoplasmic reticulum] => KLMA 10547 sp [cytoplasm]

7523. KLMA_10547_OG_M1_M9_Survaliancecplx formation of misfoled protein_Yos9p_Hrd1p_Hrd3p (KLMA_10547_ERADL_sec_Sbh1p_Sss1p_Ssh1p_Cdc48p_Ubx2p_Ufd1p_Npl4p_complex)
   8 Ubiquitin for Transfer [cytoplasm] + KLMA_10547_OG_M1_M9_misf_G5 [endoplasmic reticulum] => 8 Ubiquitin [cytoplasm] + KLMA 10547 OG M1 M9 misf G6 [cytoplasm]

7524. KLMA 10547 OG M1 M9 ERAD sec Dsk2p Rad23p Png1p Uba1p complex (KLMA_10547_ERAD7A_sec_Dsk2p_Rad23p_Png1p_Uba1p_complex)
   KLMA 10547 OG M1 M9 misf G6 [cytoplasm] => 2 N-acetyl-alpha-D-glucosamine 1-phosphate [cytoplasm] + 8 D-mannose [endoplasmic reticulum] + KLMA 10547 misfolding [cytoplasm]